iCN718 strain model 470.1866: Tryptophan metabolism
Organism: Acinetobacter baumannii strain 470.1866
11 reactions and 18 genes.

1. Tryptophanyl-tRNA synthetase (TRPTRS), EC 6.1.1.2
   ATP C10H12N5O13P3 + TRNA(Trp) + L-Tryptophan => AMP C10H12N5O7P + Diphosphate + L-Tryptophanyl-tRNA(Trp)  (cytosol)
   Genes: ABAYE0788

2. Amidase (AMID3), EC 3.5.1.4
   H2O + Indole 3 acetamide C10H10N2O <=> Indole 3 acetate C10H8NO2 + Ammonium  (cytosol)
   Genes: ABAYE1700 or ABAYE2422

3. L-Formylkynurenine hydrolase (LFORKYNHYD), EC 3.7.1.3
   L Formylkynurenine C11H12N2O4 + H2O <=> L-Alanine + H+ + N-Formylanthranilate  (cytosol)
   Genes: ABAYE1599

4. Kynureninase (KYN), EC 3.7.1.3
   L Kynurenine C10H12N2O3 + H2O <=> L-Alanine + Anthranilate + H+  (cytosol)
   Genes: ABAYE1599

5. 3 Hydroxy L kynurenine hydrolase (HKYNH), EC 3.7.1.3
   H2O + 3 Hydroxy L kynurenine C10H12N2O4 <=> 3 Hydroxyanthranilate C7H7NO3 + L-Alanine  (cytosol)
   Genes: ABAYE1599

6. CTLSE
   2 3 Hydroxyanthranilate C7H7NO3 + 2 O2 => Cinnavalinante + 2 Hydrogen peroxide  (cytosol)
   Genes: ABAYE2270 or ABAYE2342 or ABAYE3366

7. Indole 3 pyruvate decarboxylase (INDPYRD), EC 4.1.1.43, 4.1.1.74
   H+ + Indolepyruvate C11H8NO3 <=> CO2 + Indole 3 acetaldehyde C10H9NO  (cytosol)
   Genes: ABAYE1030

8. Aldehyde dehydrogenase (indole-3-acetaldehyde, NAD) (ALDD20x), EC 1.2.1.3
   H2O + Indole 3 acetaldehyde C10H9NO + NAD+ => 2 H+ + Indole 3 acetate C10H8NO2 + NADH  (cytosol)
   Genes: ABAYE1028 or ABAYE1460 or ABAYE2333 or ABAYE2837

9. Aldehyde dehydrogenase  indole 3 acetaldehyde  NADP (ALDD20y), EC 1.2.1.5
   H2O + Indole 3 acetaldehyde C10H9NO + NADP+ => 2 H+ + Indole 3 acetate C10H8NO2 + NADPH  (cytosol)
   Genes: ABAYE1028 or ABAYE1460 or ABAYE2333 or ABAYE2837

10. ODH2E
   2 Oxoadipate + CoA + NAD+ => CO2 + Glutaryl-CoA mitochondria + NADH  (cytosol)
   Genes: ABAYE0780

11. MTFF
   5-Methyltetrahydrofolate + 3-(2-Aminoethyl)-1H-indol-5-ol <=> 5-Formyltetrahydrofolate + H2O + 5-MeOT  (cytosol)
   Genes: ABAYE0624 or ABAYE2481 or ABAYE2566 or ABAYE2771 or ABAYE2871

Genes: ABAYE0788, ABAYE1028, ABAYE1460, ABAYE2333, ABAYE2837, ABAYE1700, ABAYE2422, ABAYE1599, ABAYE1030, ABAYE2270, ABAYE2342, ABAYE3366, ABAYE0780, ABAYE0624, ABAYE2481, ABAYE2566, ABAYE2771, ABAYE2871